iCre1355_auto (FarukEfe/McMasterU-iGEM-2025-Modelling): O-Glycan biosynthesis
Organism: Chlamydomonas reinhardtii
23 reactions and 15 genes.

- UDP-galactose + trans-4-Hydroxy-L-proline (protein-linked) → UDP + Hyp(4-a1)Gal in the Golgi Apparatus. UDP-galactose:hydroxyproline 1,4-alpha-D-galactosyltransferase, encoded by Cre16.g666334.t1.1 or Cre16.g666334.t2.1 or Cre16.g666334.t3.1.
- UDP-L-arabinose + trans-4-Hydroxy-L-proline (protein-linked) → UDP + Hyp(4-b1)Ara in the Golgi Apparatus. UDP-arabinose:hydroxyproline 1,4-beta-L-arabinosyltransferase, no gene assigned.
- UDP-galactose + Hyp(4-b1)Ara → UDP + Hyp(4-b1)Ara(2-a1)Gal in the Golgi Apparatus. UDP-galactose:O-glycan 1,2-alpha-D-galactosyltransferase (4hproaragal), encoded by Cre16.g666334.t1.1 or Cre16.g666334.t2.1 or Cre16.g666334.t3.1.
- UDP-L-arabinose + Hyp(4-b1)Ara → UDP + Hyp(4-b1)Ara(2-b1)Ara in the Golgi Apparatus. UDP-arabinose:O-glycan 1,2-beta-L-arabinosyltransferase (4hproaraara), no gene assigned.
- UDP-galactose + Hyp(4-b1)Ara(2-b1)Ara → UDP + Hyp(4-b1)Ara(2-b1)Ara(2-a1)Gal in the Golgi Apparatus. UDP-galactose:O-glycan 1,2-alpha-D-galactosyltransferase (4hproaraaragal), encoded by Cre16.g666334.t1.1 or Cre16.g666334.t2.1 or Cre16.g666334.t3.1.
- UDP-galactose + Hyp(4-b1)Ara(2-b1)Ara(2-a1)Gal → UDP + Hyp(4-b1)Ara[(2-b1)Ara(2-a1)Gal](3-a1)Gal in the Golgi Apparatus. UDP-galactose:O-glycan 1,3-alpha-D-galactosyltransferase (4hproara(aragal)gal), encoded by Cre16.g666334.t1.1 or Cre16.g666334.t2.1 or Cre16.g666334.t3.1.
- UDP-L-arabinose + Hyp(4-b1)Ara[(2-b1)Ara(2-a1)Gal](3-a1)Gal → UDP + Hyp(4-b1)Ara[(2-b1)Ara(2-a1)Gal(2-b1)Ara](3-a1)Gal in the Golgi Apparatus. UDP-arabinose:O-glycan 1,2-beta-L-arabinosyltransferase (4hproara(aragalara)gal), no gene assigned.
- UDP-L-arabinose + Hyp(4-b1)Ara[(2-b1)Ara(2-a1)Gal](3-a1)Gal → UDP + Hyp(4-b1)Ara[(2-b1)Ara(2-a1)Gal](3-a1)Gal(2-b1)Ara in the Golgi Apparatus. UDP-arabinose:O-glycan 1,2-beta-L-arabinosyltransferase (4hproara(aragal)galara), no gene assigned.
- UDP-galactose + Hyp(4-b1)Ara(2-b1)Ara(2-a1)Gal → UDP + Hyp(4-b1)Ara(2-b1)Ara[(2-a1)Gal](3-a1)Gal in the Golgi Apparatus. UDP-galactose:O-glycan 1,3-alpha-D-galactosyltransferase (4hproaraara(gal)gal), encoded by Cre16.g666334.t1.1 or Cre16.g666334.t2.1 or Cre16.g666334.t3.1.
- S-Adenosyl-L-methionine + Hyp(4-b1)Ara(2-b1)Ara[(2-a1)Gal](3-a1)Gal → S-Adenosyl-L-homocysteine + Hyp(4-b1)Ara(2-b1)Ara[(2-a1)Gal](3-a1)MeGal + H+ in the Golgi Apparatus. S-Adenosyl-L-methionine:O-galactoglycan 6-methyltransferase (4hproaraara(gal)megal), no gene assigned.
- UDP-L-arabinose + Hyp(4-b1)Ara(2-b1)Ara(2-a1)Gal → UDP + Hyp(4-b1)Ara(2-b1)Ara(2-a1)Gal(5-b1)Ara in the Golgi Apparatus. UDP-arabinose:O-glycan 1,5-beta-L-arabinosyltransferase (4hproaraaragalara), no gene assigned.
- UDP-galactose + Hyp(4-b1)Ara(2-b1)Ara(2-a1)Gal(5-b1)Ara → UDP + Hyp(4-b1)Ara[(2-b1)Ara(2-a1)Gal(2-b1)Ara](3-a1)Gal in the Golgi Apparatus. UDP-galactose:O-glycan 1,3-alpha-D-galactosyltransferase (4hproara(aragalara)gal), encoded by Cre16.g666334.t1.1 or Cre16.g666334.t2.1 or Cre16.g666334.t3.1.
- S-Adenosyl-L-methionine + Hyp(4-b1)Ara(2-b1)Ara(2-a1)Gal(5-b1)Ara → S-Adenosyl-L-homocysteine + Hyp(4-b1)Ara(2-b1)Ara(2-a1)Gal(5-b1)MeAra + H+ in the Golgi Apparatus. S-Adenosyl-L-methionine:O-arabinoglycan 3-methyltransferase (4hproaraaragalmeara), no gene assigned.
- S-Adenosyl-L-methionine + Hyp(4-b1)Ara(2-b1)Ara(2-a1)Gal → S-Adenosyl-L-homocysteine + Hyp(4-b1)Ara(2-b1)Ara(2-a1)MeGal + H+ in the Golgi Apparatus. S-Adenosyl-L-methionine:O-galactoglycan 6-methyltransferase (4hproaraaramegal), no gene assigned.
- UDP-galactose + Hyp(4-b1)Ara(2-b1)Ara → UDP + Hyp(4-b1)Ara[(2-b1)Ara](3-a1)Gal in the Golgi Apparatus. UDP-galactose:O-glycan 1,3-alpha-D-galactosyltransferase (4hproara(ara)gal), encoded by Cre16.g666334.t1.1 or Cre16.g666334.t2.1 or Cre16.g666334.t3.1.
- UDP-galactose + Hyp(4-b1)Ara[(2-b1)Ara](3-a1)Gal → UDP + Hyp(4-b1)Ara[(2-b1)Ara(2-a1)Gal](3-a1)Gal in the Golgi Apparatus. UDP-galactose:O-glycan 1,2-alpha-D-galactosyltransferase (4hproara(aragal)gal), encoded by Cre16.g666334.t1.1 or Cre16.g666334.t2.1 or Cre16.g666334.t3.1.
- UDP-L-arabinose + Hyp(4-b1)Ara[(2-b1)Ara](3-a1)Gal → UDP + Hyp(4-b1)Ara[(2-b1)Ara](3-a1)Gal(2-b1)Ara in the Golgi Apparatus. UDP-arabinose:O-glycan 1,2-beta-L-arabinosyltransferase (4hproara(ara)galara), no gene assigned.
- UDP-galactose + Hyp(4-b1)Ara[(2-b1)Ara](3-a1)Gal(2-b1)Ara → UDP + Hyp(4-b1)Ara[(2-b1)Ara](3-a1)Gal(2-b1)Ara(2-a1)Gal in the Golgi Apparatus. UDP-galactose:O-glycan 1,2-alpha-D-galactosyltransferase (4hproara(ara)galaragal), encoded by Cre16.g666334.t1.1 or Cre16.g666334.t2.1 or Cre16.g666334.t3.1.
- UDP-galactose + Hyp(4-b1)Ara[(2-b1)Ara](3-a1)Gal(2-b1)Ara → UDP + Hyp(4-b1)Ara[(2-b1)Ara(2-a1)Gal](3-a1)Gal(2-b1)Ara in the Golgi Apparatus. UDP-galactose:O-glycan 1,2-alpha-D-galactosyltransferase (4hproara(aragal)galara), encoded by Cre16.g666334.t1.1 or Cre16.g666334.t2.1 or Cre16.g666334.t3.1.
- UDP-L-arabinose + Hyp(4-b1)Ara(2-b1)Ara → UDP + Hyp(4-b1)Ara(2-b1)Ara(2-b1)Ara in the Golgi Apparatus. UDP-arabinose:O-glycan 1,2-beta-L-arabinosyltransferase (4hproaraaraara), no gene assigned.
- UDP-galactose + Hyp(4-b1)Ara(2-b1)Ara(2-b1)Ara → UDP + Hyp(4-b1)Ara(2-b1)Ara(2-b1)Ara(2-a1)Gal in the Golgi Apparatus. UDP-galactose:O-glycan 1,2-alpha-D-galactosyltransferase (4hproaraaraaragal), encoded by Cre16.g666334.t1.1 or Cre16.g666334.t2.1 or Cre16.g666334.t3.1.
- UDP-galactose + Hyp(4-b1)Ara(2-b1)Ara(2-b1)Ara → UDP + Hyp(4-b1)Ara(2-b1)Ara[(2-b1)Ara](3-a1)Gal in the Golgi Apparatus. UDP-galactose:O-glycan 1,3-alpha-D-galactosyltransferase (4hproaraara(ara)gal), encoded by Cre16.g666334.t1.1 or Cre16.g666334.t2.1 or Cre16.g666334.t3.1.
- L-Proline + 2-Oxoglutarate + O2 → trans-4-Hydroxy-L-proline (protein-linked) + Succinate + CO2 in the cytosol. prolyl 4-hydroxylase (EC 1.14.11, 1.14.11.2), encoded by Cre01.g014650.t1.2 or Cre10.g443050.t1.2 or Cre10.g459900.t1.1 or Cre10.g459900.t2.1 or Cre11.g481200.t1.2 or Cre02.g084450.t1.2 or Cre03.g160200.t1.2 or Cre03.g160200.t2.1 or Cre04.g217931.t1.1 or Cre05.g244700.t1.1 or Cre08.g369300.t1.2 or Cre10.g428500.t1.1.